One subsystem of S4_minglc_871_04-11-2021 (andreas-wagner-uzh/community-assembly-2022), a genome-scale metabolic model of an organism or community that the file does not name: 8 reactions.
The model file names no subsystems; reactions are grouped by the subsystem or pathway that their identifiers have in BiGG, VMH, KEGG or MetaCyc, so a group may be only a fragment of its pathway.

- dGTP + uri => ump + dGDP in the cytosol. dGTP:uridine 5'-phosphotransferase, no gene assigned.
- H2O + Deoxycytidine => NH3 + Deoxyuridine in the cytosol. Deoxycytidine aminohydrolase, no gene assigned.
- NADP + Dihydrothymine <=> NADPH + H+ + thym in the cytosol. 5,6-Dihydrothymine:NADP+ oxidoreductase, no gene assigned.
- uri + dCTP => ump + dcdp in the cytosol. dCTP:uridine 5'-phosphotransferase, no gene assigned.
- H2O + dCTP => NH3 + dutp in the cytosol. dCTP aminohydrolase, no gene assigned.
- H2O + CTP => NH3 + UTP in the cytosol. CTP aminohydrolase, no gene assigned.
- 2 H2O + dCTP => PPi + NH3 + dump in the cytosol. dCTP aminohydrolase (dUMP-forming), no gene assigned.
- 5-10-Methylenetetrahydrofolate + dump + fadh2 => FAD + Tetrahydrofolate + dtmp in the cytosol. 5,10-methylenetetrahydrofolate,FADH2:dUMP C-methyltransferase, no gene assigned.

Subsystem: Pyrimidine metabolism